Amino Acid Metabolism in Limosilactobacillus reuteri
Subsystem of Lreu_TMW1_656 (Lactobacillus_reuteri_MM41A_GEM), a genome-scale metabolic model of Limosilactobacillus reuteri. It holds 15 reactions and 13 genes.
The model file names no subsystems; reactions are grouped by the subsystem or pathway that their identifiers have in BiGG, VMH, KEGG or MetaCyc, so a group may be only a fragment of its pathway.

1. 2 hydroxy 3 methylbutanoate dehydrogenase
   3-Methyl-2-oxobutanoate + H+ + NADH <-> 2 hydroxy 3 methyl butanoate + NAD+  (cytosol)
   Genes: HQ33_RS07825

2. 2 hydroxy 3 methylpentanoate dehydrogenase
   (S)-3-Methyl-2-oxopentanoate + H+ + NADH <-> 2 hydroxy 3 methyl pentanoate + NAD+  (cytosol)
   Genes: HQ33_RS07825

3. L 2 hydroxyisocaproate dehydrogenase
   4-Methyl-2-oxopentanoate + H+ + NADH <-> L 2 hydroxyisocaproate + NAD+  (cytosol)
   Genes: HQ33_RS07825 or HQ33_RS08995 or lp_2349_missing or lp_0350_missing or LAR_RS10050_missing or HQ33_RS05615 or HQ33_RS08995

4. acetyldiaminopimelate transaminase
   2-Oxoglutarate + H+ + N6 Acetyl LL 2 6 diaminoheptanedioate <-> N-Acetyl-L-2-amino-6-oxopimelate + L-Glutamate  (cytosol)
   Genes: HQ33_RS03060

5. aspartate transaminase
   4-Hydroxy-L-glutamate + 2-Oxoglutarate <-> D-4-Hydroxy-2-oxoglutarate + L-Glutamate  (cytosol)
   Genes: HQ33_RS00730

6. aspartate transaminase
   2-Oxoglutarate + L-Cysteine <-> L-Glutamate + Mercaptopyruvate  (cytosol)
   Genes: HQ33_RS00730

7. ornithine transacetylase, EC 2.3.1.35
   N2-Acetyl-L-ornithine + L-Glutamate <-> N-Acetyl-L-glutamate + L Ornithine  (cytosol)
   Genes: HQ33_RS09020 or LAR_RS09025_missing

8. 2 oxobutanoyl coa phosphotransacetylation
   2-Methylbutanoyl-CoA + Phosphate -> 2 methylbutanoyl p + CoA  (cytosol)
   Genes: HQ33_RS01010

9. 2 methylbutanoyl p acyl kinase
   2 methylbutanoyl p + ADP -> 2 methyl butanoic acid + ATP  (cytosol)
   Genes: LLMG_RS11480_missing or HQ33_RS01880

10. 2 methylbutanoic acid transport H symport
   2 methyl butanoic acid [cytosol] + H+ [cytosol] <-> 2 methyl butanoic acid [extracellular space] + H+ [extracellular space]

11. Isovaleryl coa phosphotransacetylation
   Isovaleryl-CoA + Phosphate -> CoA + Isovaleryl phosphate  (cytosol)
   Genes: HQ33_RS01010

12. Isovaleryl p acyl kinase
   ADP + Isovaleryl phosphate -> 3 methylbutanoic acid + ATP  (cytosol)
   Genes: LLMG_RS11480_missing or HQ33_RS01880

13. Isobutyryl phosphotransacetylase
   Isobutyryl-CoA + Phosphate -> CoA + Isobutyryl phosphate  (cytosol)
   Genes: HQ33_RS01010

14. Isobutyryl p acyl kinase
   ADP + Isobutyryl phosphate -> 2 methylpropanoic acid + ATP  (cytosol)
   Genes: LLMG_RS11480_missing or HQ33_RS01880

15. 2 methylpropanoic acid transport H symport
   2 methylpropanoic acid [cytosol] + H+ [cytosol] <-> 2 methylpropanoic acid [extracellular space] + H+ [extracellular space]

Genes: HQ33_RS07825, HQ33_RS08995, lp_2349_missing, lp_0350_missing, LAR_RS10050_missing, HQ33_RS05615, LLMG_RS11480_missing, HQ33_RS01880, HQ33_RS03060, HQ33_RS00730, HQ33_RS09020, LAR_RS09025_missing, HQ33_RS01010